Glycolysis and Gluconeogenesis, including Archaeal enzymes|Formaldehyde assimilation: Ribulose monophosphate pathway|Glycolysis and Gluconeogenesis|Sucrose Metabolism in an organism or community that the file does not name
Subsystem of MEint3119Balanced (celawson87/reverseEcology), a genome-scale metabolic model of an organism or community that the file does not name. It holds 3 reactions and 1 gene.

- D-glucose-6-phosphate <=> D-fructose-6-phosphate in the cytoplasm. D-Glucose-6-phosphate ketol-isomerase (EC 5.3.1.9), encoded by kb|g.236114.CDS.631.
- beta-D-Glucose 6-phosphate <=> D-fructose-6-phosphate in the cytoplasm. beta-D-Glucose 6-phosphate ketol-isomerase (EC 5.3.1.9), encoded by kb|g.236114.CDS.631.
- D-glucose-6-phosphate <=> beta-D-Glucose 6-phosphate in the cytoplasm. alpha-D-Glucose 6-phosphate ketol-isomerase (EC 5.1.3.15, 5.3.1.9), encoded by kb|g.236114.CDS.631.